One subsystem of AGORA 1.03 Bacillus firmus DS1, a genome-scale metabolic model of Bacillus firmus DS1: 3 reactions and 4 genes.

1. Dimethylallyltranstransferase, EC 2.5.1.1
   Dimethylallyl diphosphate + Isopentenyl diphosphate => Geranyl diphosphate + Diphosphate  (cytosol)
   Genes: unknown genes and g.209412.CDS.2573 and unknown gene

2. Geranyltranstransferase, EC 2.5.1.10
   Geranyl diphosphate + Isopentenyl diphosphate => Farnesyl diphosphate + Diphosphate  (cytosol)
   Genes: unknown gene and g.209412.CDS.2573 and unknown genes

3. Farnesyltranstransferase, EC 2.5.1.29
   Farnesyl diphosphate + Isopentenyl diphosphate => 2-trans,6-trans,10-trans-geranylgeranyl diphosphate(3-) + Diphosphate  (cytosol)
   Genes: g.209412.CDS.2155 or g.209412.CDS.2065 or g.209412.CDS.2513

Subsystem: Cholesterol metabolism